Pathway: Glycine, serine and threonine metabolism - Vibrio cholerae O1 MJ-1236
KEGG pathway vcj00260
Organism: Vibrio cholerae O1 MJ-1236 (Prokaryotes > Bacteria > other Gammaproteobacteria > Vibrio)
Genes are placed on KEGG's reference pathway by orthology. The organism may not use every step.
Class: Metabolism > Amino acid metabolism

## Threonine biosynthesis, aspartate => homoserine => threonine (module M00018, complete in this genome)
(1) L-Aspartate => 4-Phospho-L-aspartate. ATP + L-Aspartate <=> ADP + 4-Phospho-L-aspartate (R00480, EC 2.7.2.4). Catalysed by aspartate kinase: VCD_000502, VCD_001058, VCD_001232; bifunctional aspartokinase / homoserine dehydrogenase 1: VCD_001985; bifunctional aspartokinase / homoserine dehydrogenase 2: VCD_001684.
(2) 4-Phospho-L-aspartate => L-Aspartate 4-semialdehyde. L-Aspartate 4-semialdehyde + Orthophosphate + NADP+ <=> 4-Phospho-L-aspartate + NADPH + H+ (R02291, EC 1.2.1.11). Catalysed by aspartate-semialdehyde dehydrogenase: VCD_002262, VCD_002331.
(3) L-Aspartate 4-semialdehyde <=> L-Homoserine. L-Homoserine + NAD+ <=> L-Aspartate 4-semialdehyde + NADH + H+ (R01773, EC 1.1.1.3). Catalysed by bifunctional aspartokinase / homoserine dehydrogenase 1: VCD_001985; bifunctional aspartokinase / homoserine dehydrogenase 2: VCD_001684. Alternatively: L-Homoserine + NADP+ <=> L-Aspartate 4-semialdehyde + NADPH + H+ (R01775, EC 1.1.1.3). Catalysed by bifunctional aspartokinase / homoserine dehydrogenase 1: VCD_001985; bifunctional aspartokinase / homoserine dehydrogenase 2: VCD_001684.
(4) L-Homoserine => O-Phospho-L-homoserine. ATP + L-Homoserine <=> ADP + O-Phospho-L-homoserine (R01771, EC 2.7.1.39). Catalysed by homoserine kinase: VCD_001986.
(5) O-Phospho-L-homoserine => L-Threonine. O-Phospho-L-homoserine + H2O <=> L-Threonine + Orthophosphate (R01466, EC 4.2.3.1). Catalysed by threonine synthase: VCD_001987.

## Ectoine biosynthesis, aspartate => ectoine (module M00033, complete in this genome)
(1) L-Aspartate => 4-Phospho-L-aspartate. Reaction R00480 (VCD_000502, VCD_001058, VCD_001232, VCD_001985, VCD_001684), as in step 1 of module M00018.
(2) 4-Phospho-L-aspartate => L-Aspartate 4-semialdehyde. Reaction R02291 (VCD_002262, VCD_002331), as in step 2 of module M00018.
(3) L-Aspartate 4-semialdehyde => L-2,4-Diaminobutanoate. L-Glutamate + L-Aspartate 4-semialdehyde <=> 2-Oxoglutarate + L-2,4-Diaminobutanoate (R06977, EC 2.6.1.76). Catalysed by diaminobutyrate-2-oxoglutarate transaminase: VCD_000500.
(4) L-2,4-Diaminobutanoate => N(gamma)-Acetyldiaminobutyrate. L-2,4-Diaminobutanoate + Acetyl-CoA <=> N(gamma)-Acetyldiaminobutyrate + CoA (R06978, EC 2.3.1.178). Catalysed by L-2,4-diaminobutyric acid acetyltransferase: VCD_000499.
(5) N(gamma)-Acetyldiaminobutyrate => Ectoine. N(gamma)-Acetyldiaminobutyrate <=> H2O + Ectoine (R06979, EC 4.2.1.108). Catalysed by L-ectoine synthase: VCD_000501.

## Serine biosynthesis, glycerate-3P => serine (module M00020, complete in this genome)
(1) 3-Phospho-D-glycerate <=> 3-Phosphonooxypyruvate. 3-Phospho-D-glycerate + NAD+ <=> 3-Phosphonooxypyruvate + NADH + H+ (R01513, EC 1.1.1.95). Catalysed by D-3-phosphoglycerate dehydrogenase / 2-oxoglutarate reductase: VCD_000692, VCD_001875.
(2) 3-Phosphonooxypyruvate <=> O-Phospho-L-serine. O-Phospho-L-serine + 2-Oxoglutarate <=> 3-Phosphonooxypyruvate + L-Glutamate (R04173, EC 2.6.1.52). Catalysed by phosphoserine aminotransferase: VCD_003184.
(3) O-Phospho-L-serine => L-Serine. O-Phospho-L-serine + H2O <=> L-Serine + Orthophosphate (R00582, EC 3.1.3.3). Catalysed by phosphoserine phosphatase: VCD_002003.

## Glycine cleavage system (module M00621, complete in this genome)
(1) Glycine + Lipoylprotein <=> [Protein]-S8-aminomethyldihydrolipoyllysine + CO2 (R03425, EC 1.4.4.2). Catalysed by glycine cleavage system P protein (glycine dehydrogenase): VCD_000998.
(2) [Protein]-S8-aminomethyldihydrolipoyllysine + Tetrahydrofolate <=> Dihydrolipoylprotein + 5,10-Methylenetetrahydrofolate + Ammonia (R04125, EC 2.1.2.10). Catalysed by glycine cleavage system T protein (aminomethyltransferase): VCD_000994.
(3) Dihydrolipoylprotein => Lipoylprotein. Dihydrolipoylprotein + NAD+ <=> Lipoylprotein + NADH + H+ (R03815, EC 1.8.1.4). Catalysed by dihydrolipoyl dehydrogenase: VCD_001725, VCD_001943.
(4) From the substrate of step 2: Glycine + Tetrahydrofolate => Ammonia + 5,10-Methylenetetrahydrofolate. Glycine + Tetrahydrofolate + NAD+ <=> 5,10-Methylenetetrahydrofolate + Ammonia + CO2 + NADH + H+ (R01221, EC 1.4.1.27). Catalysed by glycine cleavage system P protein (glycine dehydrogenase): VCD_000998; dihydrolipoyl dehydrogenase: VCD_001725, VCD_001943; glycine cleavage system T protein (aminomethyltransferase): VCD_000994; glycine cleavage system H protein: VCD_000997.

## Further reactions
* Glycine <=> L-Serine. 5,10-Methylenetetrahydrofolate + Glycine + H2O <=> Tetrahydrofolate + L-Serine (R00945, EC 2.1.2.1). Catalysed by glycine hydroxymethyltransferase: VCD_000996, VCD_003394.
* L-Serine => Pyruvate. L-Serine <=> Pyruvate + Ammonia (R00220, EC 4.3.1.17, 4.3.1.19). Catalysed by L-serine dehydratase: VCD_000658, VCD_003036; threonine dehydratase: VCD_001495.
* L-Threonine <=> Glycine. L-Threonine <=> Glycine + Acetaldehyde (R00751, EC 4.1.2.48). Catalysed by threonine aldolase: VCD_000555.
* Glycine <=> Glyoxylate. Glycine + 2-Oxoglutarate <=> Glyoxylate + L-Glutamate (R00372, EC 2.6.1.44). Catalysed by alanine-glyoxylate transaminase / serine-glyoxylate transaminase / serine-pyruvate transaminase: VCD_001231.
* Glycine <=> L-Allothreonine. L-Allothreonine <=> Glycine + Acetaldehyde (R06171, EC 4.1.2.48). Catalysed by threonine aldolase: VCD_000555.
* L-Threonine => 2-Oxobutanoate. L-Threonine <=> 2-Oxobutanoate + Ammonia (R00996, EC 4.3.1.19). Catalysed by threonine dehydratase: VCD_001495.
* L-Serine <=> Hydroxypyruvate. L-Serine + Pyruvate <=> Hydroxypyruvate + L-Alanine (R00585, EC 2.6.1.51). Catalysed by alanine-glyoxylate transaminase / serine-glyoxylate transaminase / serine-pyruvate transaminase: VCD_001231.
* L-Serine <=> Glycine. L-Serine + Glyoxylate <=> Hydroxypyruvate + Glycine (R00588, EC 2.6.1.45). Catalysed by alanine-glyoxylate transaminase / serine-glyoxylate transaminase / serine-pyruvate transaminase: VCD_001231.
* L-Serine <=> D-Serine (R00589, EC 5.1.1.10). Catalysed by amino-acid racemase: VCD_003024.
* D-Serine <=> Pyruvate. D-Serine <=> Pyruvate + Ammonia (R00221, EC 4.3.1.18). Catalysed by D-serine dehydratase: VCD_000458.
* L-Serine => Phosphatidylserine. CDP-diacylglycerol + L-Serine <=> CMP + Phosphatidylserine (R01800, EC 2.7.8.8). Catalysed by CDP-diacylglycerol---serine O-phosphatidyltransferase: VCD_001308.
* L-Serine => L-Tryptophan. L-Serine + Indoleglycerol phosphate <=> L-Tryptophan + D-Glyceraldehyde 3-phosphate + H2O (R02722, EC 4.2.1.20). Catalysed by tryptophan synthase alpha chain: VCD_003174; tryptophan synthase beta chain: VCD_003173.
* D-Glycerate <=> Hydroxypyruvate. D-Glycerate + NAD+ <=> Hydroxypyruvate + NADH + H+ (R01388, EC 1.1.1.29). Catalysed by glycerate dehydrogenase: VCD_001853.
* D-Glycerate => 2-Phospho-D-glycerate. D-Glycerate + ATP <=> 2-Phospho-D-glycerate + ADP (R08572, EC 2.7.1.165). Catalysed by glycerate 2-kinase: VCD_000428.
* 2-Phospho-D-glycerate <=> 3-Phospho-D-glycerate (R01518, EC 5.4.2.12). Catalysed by 2,3-bisphosphoglycerate-independent phosphoglycerate mutase: VCD_001288.

## Other genes on the map
* VCD_000447: 2-amino-3-ketobutyrate coenzyme

## Modules complete in this genome
* Serine biosynthesis, glycerate-3P => serine (M00020)
* Ectoine biosynthesis, aspartate => ectoine (M00033)
* Threonine biosynthesis, aspartate => homoserine => threonine (M00018)
* Glycine cleavage system (M00621)
